Glycine, serine, alanine, and threonine metabolism in Bacillus mycoides CER057
Subsystem of AGORA2 Bacillus mycoides CER057, a genome-scale metabolic model of Bacillus mycoides CER057, version 2.01. It holds 25 reactions and 40 genes.

reaction | equation | compartment | EC | gene rule | PMID
aspartate kinase, irreversible | L-aspartate + ATP → 4-Phospho-L-aspartate + ADP | cytosol | - | 1053198.3.1644.peg or 1053198.3.3631.peg | -
aspartate-semialdehyde dehydrogenase | L-Aspartate 4-semialdehyde + NADP+ + phosphate ⇌ 4-Phospho-L-aspartate + H+ + NADPH | cytosol | 1.2.1.11 | 1053198.3.2219_2.peg or 1053198.3.3632_2.peg | -
choline dehydrogenase | Choline + NAD+ → betaine aldehyde + H+ + NADH | cytosol | 1.1.1.-, 1.1.1.1 | WP_002128409.1 or IEW_RS12210 or IEW_RS20720 or WP_002127633.1 or WP_002128541.1 or WP_002125733.1 or IEW_RS10165 or WP_002127619.1 or WP_002127186.1 | -
betaine-aldehyde dehydrogenase | betaine aldehyde + H2O + NAD+ → glycine betaine + 2 H+ + NADH | cytosol | 1.2.1.8 | IEW_RS06115 | -
betaine-aldehyde dehydrogenase | betaine aldehyde + H2O + NADP+ → glycine betaine + 2 H+ + NADPH | cytosol | 1.2.1.8 | IEW_RS06115 | -
pro-D[c]:oxygen oxidoreductase (deaminating) | O2 + D-proline → 1-pyrroline-2-carboxylate + Hydrogen peroxide + H+ | cytosol | 1.4.3.3 | IEW_RS12900 | -
glycerate dehydrogenase | H+ + 3-hydroxypyruvate + NADH ⇌ D-glycerate + NAD+ | cytosol | 1.1.1.29 | (IEW_RS06415 or IEW_RS23335) or (IEW_RS06415 or IEW_RS23335) or (IEW_RS23335 or IEW_RS06415) | -
Glycerate dehydrogenase (NADP) | H+ + 3-hydroxypyruvate + NADPH ⇌ D-glycerate + NADP+ | cytosol | 1.1.1.79, 1.1.1.81 | (IEW_RS06415 or IEW_RS23335) or (IEW_RS06415 or IEW_RS23335) | -
homoserine dehydrogenase (NADH) | L-homoserine + NAD+ ⇌ L-Aspartate 4-semialdehyde + H+ + NADH | cytosol | 1.1.1.3 | 1053198.3.1791.peg or 1053198.3.2535.peg or 1053198.3.5282.peg | -
homoserine dehydrogenase (NADPH) | L-homoserine + NADP+ ⇌ L-Aspartate 4-semialdehyde + H+ + NADPH | cytosol | 1.1.1.3 | 1053198.3.1791.peg or 1053198.3.2535.peg or 1053198.3.5282.peg | -
homoserine kinase | ATP + L-homoserine → ADP + H+ + O-phosphonato-L-homoserine(2-) | cytosol | 2.7.1.39 | 1053198.3.1793_6.peg | -
Threonine Synthase | H2O + O-phosphonato-L-homoserine(2-) → phosphate + L-threonine | cytosol | 4.2.3.1 | 1053198.3.1792.peg | -
L-threonine dehydrogenase | NAD+ + L-threonine → L-2-amino-3-oxobutanoic acid + H+ + NADH | cytosol | 1.1.1.103 | 1053198.3.471.peg | -
L-Threonine Deaminase | L-threonine → 2-Oxobutanoate + Ammonium | cytosol | 4.3.1.19 | 1053198.3.1679_3.peg | -
3-Phospho-D-glycerateNAD+ 2-oxidoreductase | 3-Phospho-D-glycerate + NAD+ ⇌ 3-phosphonatooxypyruvate(3-) + H+ + NADH | cytosol | 1.1.1.95 | 1053198.3.3011.peg | -
Phosphoserine Transaminase | 3-phosphonatooxypyruvate(3-) + L-glutamate → 2-Oxoglutarate + O-Phospho-L-serine | cytosol | 2.6.1.52 | 1053198.3.3012_2.peg | -
Phosphoserine Phosphatase (L-Serine) | H2O + O-Phospho-L-serine → phosphate + L-serine | cytosol | 3.1.3.3 | 1053198.3.1103_4.peg | -
L-Serine hydro-lyase (adding homocysteine) | Hydrogen sulfide + L-serine → L-cysteine + H2O | cytosol | - | IEW_RS20730 | -
Glycine Hydroxymethyltransferase, Reversible | L-serine + 5,6,7,8-Tetrahydrofolate ⇌ Glycine + H2O + 5,10-Methylenetetrahydrofolate | cytosol | 2.1.2.1 | 1053198.3.5198.peg | -
glycine-cleavage complex | Glycine + H+ + Lipoylprotein → S-Aminomethyldihydrolipoylprotein + CO2 | cytosol | 1.4.4.2 | IEW_RS20035 or IEW_RS20040 | -
glycine cleavage complex | S-Aminomethyldihydrolipoylprotein + 5,6,7,8-Tetrahydrofolate → Dihydrolipolprotein + 5,10-Methylenetetrahydrofolate + Ammonium | cytosol | 2.1.2.10 | (IEW_RS20045 and IEW_RS23765) or (WP_002124872.1 or IEW_RS01120) | -
glycine-cleavage complex | Dihydrolipolprotein + NAD+ → H+ + Lipoylprotein + NADH | cytosol | 1.8.1.4 | (IEW_RS23765 and unknown gene) or (IEW_RS20035 and IEW_RS23765 and IEW_RS20040) | -
glycine C-acetyltransferase irreversible | Acetyl-CoA + Glycine → L-2-amino-3-oxobutanoic acid + CoA | cytosol | - | 1053198.3.470_4.peg | -
sarcosine oxidase | H2O + O2 + Sarcosine → formaldehyde + Glycine + Hydrogen peroxide | cytosol | 1.5.3.1 | unknown gene and (IEW_RS12915 or IEW_RS12920) | -
d_Serine deaminase | D-serine → Ammonium + Pyruvate | cytosol | 4.3.1.18 | IEW_RS07950 or WP_002130952.1 | -

Genes: 1053198.3.2219_2.peg, 1053198.3.3632_2.peg, 1053198.3.1644.peg, 1053198.3.3631.peg, IEW_RS06115, WP_002128409.1, IEW_RS12210, IEW_RS20720, WP_002127633.1, WP_002128541.1, WP_002125733.1, IEW_RS10165, WP_002127619.1, WP_002127186.1, IEW_RS20730, IEW_RS12900, IEW_RS20035, IEW_RS20040, IEW_RS20045, IEW_RS23765, WP_002124872.1, IEW_RS01120, 1053198.3.5198.peg, 1053198.3.470_4.peg, IEW_RS06415, IEW_RS23335, 1053198.3.1791.peg, 1053198.3.2535.peg, 1053198.3.5282.peg, 1053198.3.1793_6.peg, 1053198.3.3011.peg, 1053198.3.3012_2.peg, 1053198.3.1103_4.peg, IEW_RS12915, IEW_RS12920, IEW_RS07950, WP_002130952.1, 1053198.3.471.peg, 1053198.3.1679_3.peg, 1053198.3.1792.peg